One subsystem of KBase model GCF_000019945.1, a genome-scale metabolic model of Methylorubrum populi BJ001: 17 reactions and 6 genes.
The model file names no subsystems; reactions are grouped by the subsystem or pathway that their identifiers have in BiGG, VMH, KEGG or MetaCyc, so a group may be only a fragment of its pathway.

- NAD + (S)-3-Hydroxyhexadecanoyl-CoA <=> NADH + H+ + 3-Oxopalmitoyl-CoA in the cytosol. (S)-3-Hydroxyhexadecanoyl-CoA:NAD+ oxidoreductase (EC 1.1.1.211, 1.1.1.35), encoded by MPOP_RS17100.
- Acetyl-CoA + Myristoyl-CoA <=> CoA + 3-Oxopalmitoyl-CoA in the cytosol. myristoyl-CoA:acetylCoA C-myristoyltransferase (EC 2.3.1.155, 2.3.1.16), encoded by MPOP_RS17115.
- Acetyl-CoA + Hexanoyl-CoA <=> CoA + 3-Oxooctanoyl-CoA in the cytosol. Hexanoyl-CoA:acetyl-CoA C-acyltransferase (EC 2.3.1.16), encoded by MPOP_RS17115.
- NAD + (S)-Hydroxyoctanoyl-CoA <=> NADH + H+ + 3-Oxooctanoyl-CoA in the cytosol. (S)-Hydroxyoctanoyl-CoA:NAD+ oxidoreductase (EC 1.1.1.211, 1.1.1.35), encoded by MPOP_RS17100.
- (S)-Hydroxydecanoyl-CoA <=> H2O + (2E)-Decenoyl-CoA in the cytosol. (S)-Hydroxydecanoyl-CoA hydro-lyase (EC 4.2.1.17, 4.2.1.74), encoded by MPOP_RS25655 and MPOP_RS21190 and MPOP_RS24490.
- (S)-3-Hydroxydodecanoyl-CoA <=> H2O + (2E)-Dodecenoyl-CoA in the cytosol. (S)-3-Hydroxydodecanoyl-CoA hydro-lyase (EC 4.2.1.17, 4.2.1.74), encoded by MPOP_RS21190 and MPOP_RS25655 and MPOP_RS24490.
- NAD + (S)-3-Hydroxytetradecanoyl-CoA <=> NADH + H+ + 3-Oxotetradecanoyl-CoA in the cytosol. (S)-3-Hydroxytetradecanoyl-CoA:NAD+ oxidoreductase (EC 1.1.1.211, 1.1.1.35), encoded by MPOP_RS17100.
- Acetyl-CoA + Lauroyl-CoA <=> CoA + 3-Oxotetradecanoyl-CoA in the cytosol. Lauroyl-CoA:acetyl-CoA C-acyltransferase (EC 2.3.1.16), encoded by MPOP_RS17115.
- (S)-3-Hydroxyhexadecanoyl-CoA <=> H2O + (2E)-Hexadecenoyl-CoA in the cytosol. (S)-3-Hydroxyhexadecanoyl-CoA hydro-lyase (EC 4.2.1.17, 4.2.1.74), encoded by MPOP_RS21190 and MPOP_RS25655 and MPOP_RS24490.
- NAD + (S)-Hydroxydecanoyl-CoA <=> NADH + H+ + 3-Oxodecanoyl-CoA in the cytosol. (S)-Hydroxydecanoyl-CoA:NAD+ oxidoreductase (EC 1.1.1.211, 1.1.1.35), encoded by MPOP_RS17100.
- Acetyl-CoA + Octanoyl-CoA <=> CoA + 3-Oxodecanoyl-CoA in the cytosol. Octanoyl-CoA:acetyl-CoA C-acyltransferase (EC 2.3.1.16), encoded by MPOP_RS17115.
- (S)-Hydroxyoctanoyl-CoA <=> H2O + (2E)-Octenoyl-CoA in the cytosol. (S)-Hydroxyoctanoyl-CoA hydro-lyase (EC 4.2.1.17, 4.2.1.74), encoded by MPOP_RS25655 and MPOP_RS21190 and MPOP_RS24490.
- Acetyl-CoA + Decanoyl-CoA <=> CoA + 3-Oxododecanoyl-CoA in the cytosol. Decanoyl-CoA:acetyl-CoA C-acyltransferase (EC 2.3.1.16), encoded by MPOP_RS17115.
- NAD + (S)-3-Hydroxydodecanoyl-CoA <=> NADH + H+ + 3-Oxododecanoyl-CoA in the cytosol. (S)-3-Hydroxydodecanoyl-CoA:NAD+ oxidoreductase (EC 1.1.1.211, 1.1.1.35), encoded by MPOP_RS17100.
- NAD + (S)-Hydroxyhexanoyl-CoA <=> NADH + H+ + 3-Oxohexanoyl-CoA in the cytosol. (S)-Hydroxyhexanoyl-CoA:NAD+ oxidoreductase (EC 1.1.1.211, 1.1.1.35), encoded by MPOP_RS17100.
- Acetyl-CoA + Butyryl-CoA <=> CoA + 3-Oxohexanoyl-CoA in the cytosol. butanoyl-CoA:acetyl-CoA C-butanoyltransferase (EC 2.3.1.16, 2.3.1.9), encoded by MPOP_RS17115 or (MPOP_RS17115 and MPOP_RS18230).
- (S)-3-Hydroxytetradecanoyl-CoA <=> H2O + (2E)-Tetradecenoyl-CoA in the cytosol. (S)-3-Hydroxytetradecanoyl-CoA hydro-lyase (EC 4.2.1.17, 4.2.1.74), encoded by MPOP_RS21190 and MPOP_RS25655 and MPOP_RS24490.

Subsystem: Fatty acid elongation